map00622 in Lactiplantibacillus plantarum WCFS1
Subsystem of LPL_AU2 (Devlin-Moyer/macaw), a genome-scale metabolic model of Lactiplantibacillus plantarum WCFS1. It holds 3 reactions and 2 genes.

1. Methylmalonate-semialdehyde dehydrogenase (propanol) (MMSAD2), EC 1.2.1.87
   NAD+ + Propanal + CoA <-> NADH + Propanoyl-CoA + H+  (cytosol)
   Genes: lp_3092

2. Butyryl-coA reductase (NADH) (BTCOARx), EC 1.2.1.10, 1.2.1.57, 1.2.1.87
   NADH + Butanoyl-CoA + H+ <-> CoA + NAD+ + Butanal C4H8O  (cytosol)
   Genes: lp_3662

3. Acetaldehyde dehydrogenase (acetylating) (ACALD), EC 1.2.1.10
   Acetaldehyde + CoA + NAD+ <-> Acetyl-CoA + H+ + NADH  (cytosol)
   Genes: lp_3662